Methane metabolism - Acetobacter pasteurianus IFO 3283-01
KEGG pathway apt00680
Organism: Acetobacter pasteurianus IFO 3283-01 (Prokaryotes > Bacteria > Alphaproteobacteria > Acetobacter)
Genes are placed on KEGG's reference pathway by orthology. The organism may not use every step.
Class: Metabolism > Energy metabolism

Methane is metabolized principally by methanotrophs and methanogens in the global carbon cycle. Methanotrophs consume methane as the only source of carbon, while methanogens produce methane as a metabolic byproduct. Methylotrophs, which are microorganisms that can obtain energy for growth by oxidizing one-carbon compounds, such as methanol and methane, are situated between methanotrophs and methanogens. Methanogens can obtain energy for growth by converting a limited number of substrates to methane under anaerobic conditions. Three types of methanogenic pathways are known: CO2 to methane, methanol to methane, and acetate to methane. Methanogens use 2-mercaptoethanesulfonate (CoM; coenzyme M) as the terminal methyl carrier in methanogenesis and have four enzymes for CoM biosynthesis. Coenzyme B-Coenzyme M heterodisulfide reductase (Hdr), requiring for the final reaction steps of methanogenic pathway, is divided into two types: cytoplasmic HdrABC in most methanogens and membrane-bound HdrED in Methanosarcina species. In methanotrophs and methyltrophs methane is oxidized to form formaldehyde, which is at the diverging point for further oxidation to CO2 for energy source and assimilation for biosynthesis. There are three pathways that convert formaldehyde to C2 or C3 compounds: serine pathway, ribulose monophosphate pathway, and xylulose monophosphate pathway. The first two pathways are found in prokaryotes and the third is found in yeast. As a special case of methylotrophs, various amines can be used as carbon sources in trimethylamine metabolism.

## Serine biosynthesis, glycerate-3P => serine (module M00020, complete in this genome)
1. 3-Phospho-D-glycerate => 3-Phosphonooxypyruvate. 3-Phospho-D-glycerate + NAD+ <=> 3-Phosphonooxypyruvate + NADH + H+ (R01513, EC 1.1.1.95). Catalysed by D-3-phosphoglycerate dehydrogenase / 2-oxoglutarate reductase: APA01_11910.
2. 3-Phosphonooxypyruvate => O-Phospho-L-serine. O-Phospho-L-serine + 2-Oxoglutarate <=> 3-Phosphonooxypyruvate + L-Glutamate (R04173, EC 2.6.1.52). Catalysed by phosphoserine aminotransferase: APA01_00230.
3. O-Phospho-L-serine => L-Serine. O-Phospho-L-serine + H2O <=> L-Serine + Orthophosphate (R00582, EC 3.1.3.3). Catalysed by phosphoserine phosphatase: APA01_19290.

## Further reactions
* Glycine => L-Serine. 5,10-Methylenetetrahydrofolate + Glycine + H2O <=> Tetrahydrofolate + L-Serine (R00945, EC 2.1.2.1). Catalysed by glycine hydroxymethyltransferase: APA01_19360.
* D-Glycerate => 2-Phospho-D-glycerate. D-Glycerate + ATP <=> 2-Phospho-D-glycerate + ADP (R08572, EC 2.7.1.165). Catalysed by glycerate 2-kinase: APA01_00840, APA01_05700.
* 2-Phospho-D-glycerate <=> Phosphoenolpyruvate. 2-Phospho-D-glycerate <=> Phosphoenolpyruvate + H2O (R00658, EC 4.2.1.11). Catalysed by enolase 1/2/3: APA01_10980.
* Phosphoenolpyruvate => Oxaloacetate. Orthophosphate + Oxaloacetate <=> H2O + Phosphoenolpyruvate + CO2 (R00345, EC 4.1.1.31). Catalysed by phosphoenolpyruvate carboxylase: APA01_16650.
* Acetate <=> Acetyl phosphate. ATP + Acetate <=> ADP + Acetyl phosphate (R00315, EC 2.7.2.1). Catalysed by acetate kinase: APA01_14700.
* Acetyl phosphate <=> Acetyl-CoA. Acetyl-CoA + Orthophosphate <=> CoA + Acetyl phosphate (R00230, EC 2.3.1.8). Catalysed by phosphate acetyltransferase: APA01_14710.
* Acetate <=> Acetyl-CoA. ATP + Acetate + CoA <=> AMP + Diphosphate + Acetyl-CoA (R00235, EC 6.2.1.1). Catalysed by acetyl-CoA synthetase: APA01_03620, APA01_07080.
* Glycerone phosphate <=> D-Fructose 1,6-bisphosphate. D-Fructose 1,6-bisphosphate <=> Glycerone phosphate + D-Glyceraldehyde 3-phosphate (R01068, EC 4.1.2.13). Catalysed by fructose-bisphosphate aldolase, class I: APA01_02600.
* D-Fructose 1,6-bisphosphate => D-Fructose 6-phosphate. D-Fructose 1,6-bisphosphate + H2O <=> D-Fructose 6-phosphate + Orthophosphate (R00762, EC 3.1.3.11). Catalysed by fructose-1,6-bisphosphatase II / sedoheptulose-1,7-bisphosphatase: APA01_21350.
* L-Serine => 5,10-Methylenetetrahydromethanopterin. L-Serine + 5,6,7,8-Tetrahydromethanopterin <=> 5,10-Methylenetetrahydromethanopterin + Glycine + H2O (R09099, EC 2.1.2.1). Catalysed by glycine hydroxymethyltransferase: APA01_19360.
* 2-Phospho-D-glycerate <=> 3-Phospho-D-glycerate (R01518, EC 5.4.2.12). Catalysed by 2,3-bisphosphoglycerate-independent phosphoglycerate mutase: APA01_09840.
* Formate => CO2. Formate + NAD+ <=> H+ + CO2 + NADH (R00519, EC 1.17.1.9). Catalysed by formate dehydrogenase major subunit: APA01_14860; formate dehydrogenase iron-sulfur subunit: APA01_14850; formate dehydrogenase subunit gamma: APA01_14840.
* Methylamine => Formaldehyde. Methylamine + H2O + 2 Amicyanin <=> Formaldehyde + Ammonia + 2 Reduced amicyanin + 2 H+ (R00606, EC 1.4.9.1). Catalysed by methylamine dehydrogenase light chain: APA01_04570; methylamine dehydrogenase heavy chain: APA01_04540.
* S-(Hydroxymethyl)glutathione => S-Formylglutathione. S-(Hydroxymethyl)glutathione + NAD+ <=> S-Formylglutathione + NADH + H+ (R06983, EC 1.1.1.284). Catalysed by S-(hydroxymethyl)glutathione dehydrogenase / alcohol dehydrogenase: APA01_12700.
* S-Formylglutathione => Formate. S-Formylglutathione + H2O <=> Formate + Glutathione (R00527, EC 3.1.2.12). Catalysed by S-formylglutathione hydrolase: APA01_10150.

## Compounds on the reference map, across all species
CO2; Pyruvate; Acetyl-CoA; Acetate; Oxaloacetate; Glycine; Glyoxylate; Formate; L-Serine; Formaldehyde; Phosphoenolpyruvate; L-Tyrosine; D-Fructose 6-phosphate; Tetrahydrofolate; Glycerone phosphate; D-Glyceraldehyde 3-phosphate; Methanol; 5,10-Methylenetetrahydrofolate; (S)-Malate; Hydroxypyruvate; Glycerone; 3-Phospho-D-glycerate; D-Ribulose 5-phosphate; Methylamine; Acetyl phosphate; D-Xylulose 5-phosphate; CO; D-Glycerate; 2-Oxoadipate; D-Fructose 1,6-bisphosphate; Tyramine; Dimethylamine; Trimethylamine; Sulfoacetaldehyde; 2-Phospho-D-glycerate; Methanofuran; Coenzyme F420; Formylmethanofuran; O-Phospho-L-serine; S-Formylglutathione; N-Methyl-L-glutamate; Reduced coenzyme F420; Trimethylamine N-oxide; 5,6,7,8-Tetrahydromethanopterin; 5-Formyl-5,6,7,8-tetrahydromethanopterin; Methane; 3-Phosphonooxypyruvate; Coenzyme M; 2-(Methylthio)ethanesulfonate; 5,10-Methenyltetrahydromethanopterin; L-Malyl-CoA; 5,10-Methylenetetrahydromethanopterin; 5-Methyl-5,6,7,8-tetrahydromethanopterin; Coenzyme B; 5-Amino-6-(1-D-ribitylamino)uracil; Coenzyme M 7-mercaptoheptanoylthreonine-phosphate heterodisulfide; 3-Sulfopyruvate; D-arabino-Hex-3-ulose 6-phosphate; (2R)-O-Phospho-3-sulfolactate; (2R)-3-Sulfolactate; S-(Hydroxymethyl)glutathione; (R)-(Homo)2-citrate; 2-Oxopimelate; 2-Oxosuberate; 7-Oxoheptanoic acid; 7-Mercaptoheptanoic acid; 7-Mercaptoheptanoylthreonine; (-)-threo-Iso(homo)2-citrate; (R)-(Homo)3-citrate; (-)-threo-Iso(homo)3-citrate; 5-Methyl-H4SPT; Tetrahydrosarcinapterin; Coenzyme F420-3; Coenzyme F420-1; Coenzyme F420-0; 7,8-Didemethyl-8-hydroxy-5-deazariboflavin; (2S)-Lactyl-2-diphospho-5'-guanosine; (2S)-2-Phospholactate; cis-(Homo)2-aconitate; cis-(Homo)3-aconitate; gamma-Glutamyltyramine; (5-Formylfuran-3-yl)methyl phosphate; [5-(Aminomethyl)furan-3-yl]methyl phosphate; [5-(Aminomethyl)furan-3-yl]methyl diphosphate; (4-{4-[2-(gamma-L-Glutamylamino)ethyl]phenoxymethyl}furan-2-yl)methanamine; 5-Amino-5-(4-hydroxybenzyl)-6-(D-ribitylimino)-5,6-dihydrouracil; Dehydro coenzyme F420-0; Enolpyruvoyl-2-diphospho-5'-guanosine

## Modules complete in this genome
* Serine biosynthesis, glycerate-3P => serine (M00020)

## Related pathways
* Glycolysis / Gluconeogenesis; Pentose phosphate pathway; Glycine, serine and threonine metabolism; Lysine biosynthesis; Glyoxylate and dicarboxylate metabolism; Other carbon fixation pathways; Riboflavin metabolism; Folate biosynthesis; Nitrogen metabolism; Sulfur metabolism
